Methionine and cysteine metabolism in Peptoniphilus indolicus ATCC 29427
Subsystem of AGORA 1.03 Peptoniphilus indolicus ATCC 29427, a genome-scale metabolic model of Peptoniphilus indolicus ATCC 29427. It holds 17 reactions and 11 genes.

1. O-acetylhomoserine (thiol)-lyase, EC 2.5.1.49
   O-Acetyl-L-homoserine + Hydrogen sulfide → acetate + proton + L-homocysteine  (cytosol)
   Genes: g.28898.CDS.803

2. O-Acetyl-L-homoserine acetate-lyase
   O-Acetyl-L-homoserine + Reduced thioredoxin + thiosulfate(2-) ⇌ acetate + proton + L-homocysteine + Sulfite + Oxidized thioredoxin  (cytosol)
   Genes: g.28898.CDS.803

3. cysteine synthase (Thiosulfate)
   O-Acetyl-L-serine + Reduced thioredoxin + thiosulfate(2-) ⇌ acetate + L-cysteine + proton + Sulfite + Oxidized thioredoxin  (cytosol)
   Genes: g.28898.CDS.1237

4. Adenosylhomocysteinase
   S-Adenosyl-L-homocysteine + Water ⇌ Adenosine + L-homocysteine  (cytosol)
   Genes: g.28898.CDS.130

5. Cystathionine Beta-Synthase, EC 4.2.1.22
   L-homocysteine + L-serine → L-cystathionine + Water  (cytosol)

6. Cystathionine G-Lyase, EC 4.4.1.1
   L-cystathionine + Water → 2-Oxobutanoate + L-cysteine + Ammonium  (cytosol)

7. homocysteine S-methyltransferase, EC 2.1.1, 2.1.1.10
   S-Adenosyl-L-methionine + L-homocysteine → S-Adenosyl-L-homocysteine + proton + L-methionine  (cytosol)
   Genes: g.28898.CDS.1757

8. Methionine Adenosyltransferase, EC 2.5.1.6
   ATP + Water + L-methionine → S-Adenosyl-L-methionine + hydrogenphosphate + Diphosphate  (cytosol)
   Genes: g.28898.CDS.599 or g.28898.CDS.523

9. Homocysteine Methyltransferase, EC 2.1.1.10
   L-homocysteine + S-Methyl-L-methionine → proton + 2 L-methionine  (cytosol)
   Genes: g.28898.CDS.1757

10. homoserine O-succinyltransferase, EC 2.3.1.46
   L-homoserine + Succinyl-CoA → Coenzyme A + O-Succinyl-L-homoserine  (cytosol)
   Genes: g.28898.CDS.35

11. O-succinylhomoserine lyase (H2S), irreversible, EC 2.5.1.-, 2.5.1.48
   Hydrogen sulfide + O-Succinyl-L-homoserine → proton + L-homocysteine + Succinate  (cytosol)
   Genes: g.28898.CDS.803

12. 3-Mercaptopyruvate Sulfurtransferase, EC 2.8.1.2
   hydrogen cyanide + 3-mercaptopyruvate → proton + pyruvate + thiocyanate  (cytosol)
   Genes: g.28898.CDS.1137

13. ribosylhomocysteinase
   Water + S-Ribosyl-L-homocysteine → L-homocysteine + D-ribose  (cytosol)

14. S-ribosylhomocysteine cleavage enzyme, EC 4.4.1.21
   S-Ribosyl-L-homocysteine → 4,5-dihydroxy-2,3-pentanedione + L-homocysteine  (cytosol)

15. Serine acetyltransferase (EC 2.3.1.30)
   Acetyl-CoA + L-serine → O-Acetyl-L-serine + Coenzyme A  (cytosol)
   Genes: g.28898.CDS.1612

16. cysteine synthase, EC 2.5.1.47, 2.5.1.65
   O-Acetyl-L-serine + Hydrogen sulfide → acetate + L-cysteine + proton  (cytosol)
   Genes: g.28898.CDS.1237

17. L-Serine Ammonia-Lyase Ec:4.3.1.17
   L-serine → Ammonium + pyruvate  (cytosol)
   Genes: g.28898.CDS.585 and g.28898.CDS.628

Genes: g.28898.CDS.130, g.28898.CDS.803, g.28898.CDS.1237, g.28898.CDS.1757, g.28898.CDS.35, g.28898.CDS.1137, g.28898.CDS.599, g.28898.CDS.523, g.28898.CDS.1612, g.28898.CDS.585, g.28898.CDS.628